Nicotinate and nicotinamide metabolism in Enterococcus faecalis V583
Subsystem of 226185.9 (emmamglass/PATHGENN), a genome-scale metabolic model of Enterococcus faecalis V583. It holds 16 reactions and 20 genes.
The model file names no subsystems; reactions are grouped by the subsystem or pathway that their identifiers have in BiGG, VMH, KEGG or MetaCyc, so a group may be only a fragment of its pathway.
The model names genes by KEGG entries, such as saga:M5M_19155. These are probably homologs, not this organism's own genes.

1. Quinolinate Synthase (rxn20661_c), EC 2.5.1.72
   Iminoaspartate + Glycerone-phosphate => Quinolinate + 2 H2O + Phosphate + H+  (cytosol)
   Genes: saga:M5M_19155

2. NAD diphosphatase (rxn38181_c), EC 3.6.1.22, 3.6.1.9
   H2O + NAD => AMP + 2 H+ + Nicotinamide ribonucleotide  (cytosol)
   Genes: ock:EXM22_03950

3. Nicotinamide-D-ribonucleotide amidohydrolase (rxn01669_c), EC 3.5.1.42
   Nicotinamide ribonucleotide + H2O <=> Nicotinate ribonucleotide + NH3  (cytosol)
   Genes: efa:EF3172

4. Nicotinate D-ribonucleotide phosphohydrolase (rxn02400_c), EC 3.1.3.5
   H2O + Nicotinate ribonucleotide => Nicotinate D-ribonucleoside + Phosphate  (cytosol)
   Genes: gwc:GWCH70_2912 or pste:PSTEL_07250 or bana:BARAN1_0251

5. Nicotinate D-ribonucleoside:orthophosphate ribosyltransferase (rxn01647_c), EC 2.4.2.1
   Nicotinate D-ribonucleoside + Phosphate <=> Niacin + H+ + Ribose 1-phosphate  (cytosol)
   Genes: efa:EF0187 or efa:EF0186

6. Nicotinate Phosphoribosyltransferase (rxn31946_c), EC 2.4.2.11
   PPi + Nicotinate ribonucleotide <=> PRPP + Niacin  (cytosol)
   Genes: aaxa:NCTC10138_01451 or efa:EF2626

7. Nicotinamidase (rxn38280_c), EC 3.5.1.19, 3.5.1.4
   H2O + Nicotinamide <=> NH3 + Niacin  (cytosol)
   Genes: tep:TepRe1_1603 or phy:AJ81_03010

8. N-Ribosylnicotinamide:orthophosphate ribosyltransferase (rxn01646_c), EC 2.4.2.1
   Phosphate + N-Ribosylnicotinamide <=> Nicotinamide + H+ + Ribose 1-phosphate  (cytosol)
   Genes: efa:EF0187 or efa:EF0186

9. Atp:Nicotinamide-Nucleotide Adenylyltransferase, Nucleus (rxn35310_c), EC 2.7.7.1, 2.7.7.18
   ATP + Nicotinate ribonucleotide => Deamido-NAD + PPi  (cytosol)
   Genes: efa:EF2871 or smf:Smon_0517 or mul:MUL_3692 or cpro:CPRO_05830

10. Nad(+) Synthetase (rxn32216_c), EC 6.3.1.5, 6.3.5.1
   ATP + NH3 + Deamido-NAD => NAD + PPi + AMP + 2 H+  (cytosol)
   Genes: efa:EF2625

11. Deamino-NAD+ nucleotidohydrolase (rxn02154_c), EC 3.6.1.22, 3.6.1.9
   H2O + Deamido-NAD <=> AMP + 2 H+ + Nicotinate ribonucleotide  (cytosol)
   Genes: ock:EXM22_03950

12. Nicotinamide ribonucleotide phosphohydrolase (rxn30860_c), EC 3.1.3.5
   H2O + Nicotinamide ribonucleotide <=> N-Ribosylnicotinamide + Phosphate  (cytosol)
   Genes: gwc:GWCH70_2912 or pste:PSTEL_07250 or bana:BARAN1_0251

13. ATP:N-ribosylnicotinamide 5'-phosphotransferase (rxn01671_c), EC 2.7.1.22
   ATP + N-Ribosylnicotinamide <=> ADP + H+ + Nicotinamide ribonucleotide  (cytosol)
   Genes: smf:Smon_0517

14. Atp:Nicotinamide-Nucleotide Adenylyltransferase, Nucleus (rxn35311_c), EC 2.7.7.1, 2.7.7.18
   ATP + Nicotinamide ribonucleotide <=> NAD + PPi  (cytosol)
   Genes: efa:EF2871 or smf:Smon_0517 or mul:MUL_3692 or cpro:CPRO_05830

15. N-ribosylnicotinamide ribohydrolase (rxn15165_c), EC 3.2.2.-, 3.2.2.1
   H2O + N-Ribosylnicotinamide => beta-D-Ribofuranose + H+ + Nicotinamide  (cytosol)
   Genes: ppe:PEPE_0161 or efa:EF2587

16. Rxnbwi-19.X (rxn38696_c), EC 2.7.1.23
   ATP + NAD <=> NADP + ADP + H+  (cytosol)
   Genes: efa:EF2670